A KEGG organism pathway
Organism: Serratia marcescens SM39 (Prokaryotes > Bacteria > Enterobacteria > Serratia)
Genes are placed on KEGG's reference pathway by orthology. The organism may not use every step.

Reactions
  di-trans,poly-cis-Undecaprenyl diphosphate => di-trans,poly-cis-Undecaprenyl phosphate. di-trans,poly-cis-Undecaprenyl diphosphate + H2O <=> di-trans,poly-cis-Undecaprenyl phosphate + Orthophosphate (R05627, EC 3.6.1.27). Catalysed by undecaprenyl-diphosphatase: uppP (SM39_3722); undecaprenyl-diphosphatase: SM39_1090.
  UDP-N-acetyl-D-glucosamine + di-trans,poly-cis-Undecaprenyl phosphate => N-Acetyl-alpha-D-glucosaminyl-diphospho-ditrans,octacis-undecaprenol. UDP-N-acetyl-D-glucosamine + di-trans,poly-cis-Undecaprenyl phosphate <=> N-Acetyl-alpha-D-glucosaminyl-diphospho-ditrans,octacis-undecaprenol + UMP (R12859, EC 2.7.8.33). Catalysed by UDP-GlcNAc:undecaprenyl-phosphate/decaprenyl-phosphate GlcNAc-1-phosphate transferase: SM39_2356, wecA (SM39_4339).

This pathway is Teichoic acid biosynthesis - Serratia marcescens SM39.
KEGG pathway smar00552
Class: Metabolism > Glycan biosynthesis and metabolism
